AGORA2 Actinobacillus pleuropneumoniae serovar 6 str Femo: Glycine, serine, alanine, and threonine metabolism
Organism: Actinobacillus pleuropneumoniae serovar 6 str Femo
16 reactions and 19 genes.

- L-2-amino-3-oxobutanoic acid + H+ -> ammonioacetone + CO2 in the cytosol. L-2-amino-3-oxobutanoate decarboxylation (spontaneous) (EC 1.1.1.381), encoded by WP_005608431.1.
- L-aspartate + ATP -> 4-Phospho-L-aspartate + ADP in the cytosol. aspartate kinase, irreversible, encoded by 754256.7.303.peg or 754256.7.788.peg.
- L-Aspartate 4-semialdehyde + NADP+ + phosphate <-> 4-Phospho-L-aspartate + H+ + NADPH in the cytosol. aspartate-semialdehyde dehydrogenase (EC 1.2.1.11), encoded by 754256.7.1367_2.peg or 754256.7.50_2.peg.
- Choline + NAD+ -> betaine aldehyde + H+ + NADH in the cytosol. choline dehydrogenase (EC 1.1.1.-, 1.1.1.1), encoded by APP6_RS04495 or APP6_RS08245.
- S-Aminomethyldihydrolipoylprotein + 5,6,7,8-Tetrahydrofolate -> Dihydrolipolprotein + 5,10-Methylenetetrahydrofolate + Ammonium in the cytosol. glycine cleavage complex (EC 2.1.2.10), encoded by WP_005608317.1.
- L-serine + 5,6,7,8-Tetrahydrofolate <-> Glycine + H2O + 5,10-Methylenetetrahydrofolate in the cytosol. Glycine Hydroxymethyltransferase, Reversible (EC 2.1.2.1), encoded by 754256.7.263.peg.
- H+ + 3-hydroxypyruvate + NADH <-> D-glycerate + NAD+ in the cytosol. glycerate dehydrogenase (EC 1.1.1.29), encoded by APP6_RS05160 or WP_005620379.1 or APP6_RS05160.
- H+ + 3-hydroxypyruvate + NADPH <-> D-glycerate + NADP+ in the cytosol. Glycerate dehydrogenase (NADP) (EC 1.1.1.79, 1.1.1.81), encoded by APP6_RS05160 or APP6_RS05160.
- L-homoserine + NAD+ <-> L-Aspartate 4-semialdehyde + H+ + NADH in the cytosol. homoserine dehydrogenase (NADH) (EC 1.1.1.3), encoded by 754256.7.303_1.peg.
- L-homoserine + NADP+ <-> L-Aspartate 4-semialdehyde + H+ + NADPH in the cytosol. homoserine dehydrogenase (NADPH) (EC 1.1.1.3), encoded by 754256.7.303.peg.
- ATP + L-homoserine -> ADP + H+ + O-phosphonato-L-homoserine(2-) in the cytosol. homoserine kinase (EC 2.7.1.39), encoded by 754256.7.302_6.peg.
- H2O + O-phosphonato-L-homoserine(2-) -> phosphate + L-threonine in the cytosol. Threonine Synthase (EC 4.2.3.1), encoded by 754256.7.1651.peg or 754256.7.323.peg.
- L-threonine -> 2-Oxobutanoate + Ammonium in the cytosol. L-Threonine Deaminase (EC 4.3.1.19), encoded by 754256.7.1606_3.peg.
- H2O + H+ + O-Carbamoyl-L-serine <-> CO2 + 2 Ammonium + Pyruvate in the cytosol. O-carbamoyl-L-serine ammonia-lyase (decarboxylating; pyruvate-forming), encoded by WP_005620714.1.
- 3-phosphonatooxypyruvate(3-) + L-glutamate -> 2-Oxoglutarate + O-Phospho-L-serine in the cytosol. Phosphoserine Transaminase (EC 2.6.1.52), encoded by 754256.7.780_2.peg.
- H2O + O-Phospho-L-serine -> phosphate + L-serine in the cytosol. Phosphoserine Phosphatase (L-Serine) (EC 3.1.3.3), encoded by 754256.7.1373_4.peg.

Genes: WP_005608431.1, 754256.7.1367_2.peg, 754256.7.50_2.peg, 754256.7.303.peg, 754256.7.788.peg, APP6_RS04495, APP6_RS08245, WP_005608317.1, 754256.7.263.peg, APP6_RS05160, WP_005620379.1, 754256.7.303_1.peg, 754256.7.302_6.peg, WP_005620714.1, 754256.7.780_2.peg, 754256.7.1373_4.peg, 754256.7.1606_3.peg, 754256.7.1651.peg, 754256.7.323.peg